Cardiolipin Biosynthesis CL(11:0/i-16:0/18:2(9Z,11Z)/a-25:0) (SMP0188215)

Organism: Homo sapiens
Category: Metabolite Pathway / Metabolic

Summary:
Cardiolipin (CL) is an important component of the inner mitochondrial membrane where it constitutes about 20% of the total lipid composition. It is essential for the optimal function of numerous enzymes that are involved in mitochondrial energy metabolism (Wikipedia). Cardiolipin biosynthesis occurs mainly in the mitochondria, but there also exists an alternative synthesis route for CDP-diacylglycerol that takes place in the endoplasmic reticulum. This second route may supplement this pathway. All membrane-localized enzymes are coloured dark green in the image. First, dihydroxyacetone phosphate (or glycerone phosphate) from glycolysis is used by the cytosolic enzyme glycerol-3-phosphate dehydrogenase [NAD(+)] to synthesize sn-glycerol 3-phosphate. Second, the mitochondrial outer membrane enzyme glycerol-3-phosphate acyltransferase esterifies an acyl-group to the sn-1 position of sn-glycerol 3-phosphate to form 1-acyl-sn-glycerol 3-phosphate (lysophosphatidic acid or LPA). Third, the enzyme 1-acyl-sn-glycerol-3-phosphate acyltransferase converts LPA into phosphatidic acid (PA or 1,2-diacyl-sn-glycerol 3-phosphate) by esterifying an acyl-group to the sn-2 position of the glycerol backbone. PA is then transferred to the inner mitochondrial membrane to continue cardiolipin synthesis. Fourth, magnesium-dependent phosphatidate cytidylyltransferase catalyzes the conversion of PA into CDP-diacylglycerol. Fifth, CDP-diacylglycerol--glycerol-3-phosphate 3-phosphatidyltransferase synthesizes phosphatidylglycerophosphate (PGP). Sixth, phosphatidylglycerophosphatase and protein-tyrosine phosphatase dephosphorylates PGP to form phosphatidylglycerol (PG). Last, cardiolipin synthase catalyzes the synthesis of cardiolipin by transferring a phosphatidyl group from a second CDP-diacylglycerol to PG. It requires a divalent metal cation cofactor.

Reactions among these elements:
1. Dihydroxyacetone phosphate + NADH => Glycerol 3-phosphate + NAD; catalyst: Glycerol-3-phosphate dehydrogenase [NAD(+)], cytoplasmic (GPD1)

Proteins:
Glycerol-3-phosphate dehydrogenase [NAD(+)], cytoplasmic (GPD1, P21695); 1-Acyl-sn-glycerol-3-phosphate acyltransferase epsilon (AGPAT5, Q9NUQ2); Phosphatidate cytidylyltransferase 2 (CDS2, O95674); CDP-diacylglycerol--glycerol-3-phosphate 3-phosphatidyltransferase, mitochondrial (PGS1, Q32NB8); Phosphatidylglycerophosphatase and protein-tyrosine phosphatase 1 (PTPMT1, Q8WUK0); Cardiolipin synthase (CRLS1, Q9UJA2); Glycerol-3-phosphate acyltransferase

Genes in the diagram:
GPAM

Metabolites:
CDP-DG(18:2(9Z,11Z)/a-25:0); Coenzyme A; Cytidine monophosphate; Cytidine triphosphate; Dihydroxyacetone phosphate; Glycerol 3-phosphate; Hydrogen Ion; Isohexadecanoyl-CoA; NAD; NADH; PG(16:0/16:0); Phosphate; Pyrophosphate; Undecanoyl-CoA; Water

References:
PMID 16678169, PMID 21173190, PMID 22409430, PMID 16460752, PMID 24549054, PMID 7772607, PMID 14702039, PMID 17974005